One subsystem of AGORA2 Eubacterium cellulosolvens LD2006, a genome-scale metabolic model of Eubacterium cellulosolvens LD2006, version 2.01: 9 reactions and 9 genes.

reaction | equation | compartment | EC | gene rule | PMID
acyl-carrier protein synthase | apoprotein + CoA → acyl carrier protein + H+ + adenosine 3,5-bismonophosphate(4-) | cytosol | 2.7.8.7 | - | -
2 dehydropantoate 2 reductase | 2-Dehydropantoate + H+ + NADPH ⇌ NADP+ + (R)-Pantoate | cytosol | 1.1.1.169 | T358_RS0104450 or T358_RS0107430 | -
pantothenate synthase | beta-alanine + ATP + (R)-Pantoate → AMP + H+ + (R)-Pantothenate + Diphosphate | cytosol | 6.3.2.1 | T358_RS0104645 | -
Pantothenate Kinase | ATP + (R)-Pantothenate → D-4-Phosphopantothenate + ADP + H+ | cytosol | 2.7.1.33 | T358_RS0107495 or T358_RS15170 or T358_RS0103040 | -
Phosphopantothenate-Cysteine Ligase | D-4-Phosphopantothenate + ATP + L-cysteine → N-((R)-4-Phosphopantothenoyl)-L-cysteine + AMP + H+ + Diphosphate | cytosol | 6.3.2.-, 6.3.2.5 | T358_RS0101370 | -
Phosphopantothenoylcysteine Decarboxylase | N-((R)-4-Phosphopantothenoyl)-L-cysteine + H+ → CO2 + Pantetheine 4-phosphate | cytosol | 4.1.1.36 | T358_RS0101370 and T358_RS0101370 | -
Phosphopantetheine Adenylyltransferase (Ec 2.7.7.3) | ATP + H+ + Pantetheine 4-phosphate → Dephospho-CoA + Diphosphate | cytosol | - | T358_RS0105690 | -
Dephospho Coenzyme A Kinase | ATP + Dephospho-CoA → ADP + CoA + H+ | cytosol | 2.7.1.24 | T358_RS0102370 | -
(R)-4-Phosphopantothenate:L-Cysteine Ligase Ec:6.3.2.5 | D-4-Phosphopantothenate + CTP + L-cysteine → N-((R)-4-Phosphopantothenoyl)-L-cysteine + CMP + H+ + Diphosphate | cytosol | 6.3.2.5 | T358_RS0101370 | -

Subsystem: CoA synthesis